Tyrosine Biosynthesis (SMP0321816, PW327489)

Organism: Dyadobacter beijingensis DSM 21582
Category: Metabolite Pathway / Metabolic
Propagated by homology from SMP0000826

Summary:
Tyrosine is one of the amino acid used in protein synthesis. The tyrosine biosynthesis pathways is connected with the chorismate biosynthesis pathway. Chorismate biosynthesis produce the chorismate, which can further be converted to prephenate by T-protein. Combined with cofactor, NAD, prephenate has been further converted to 4-Hydroxyphenylpyruvic acid by T-protein with generated NADH and carbon dioxide. Tyrosine aminotransferase catalyzes 4-Hydroxyphenylpyruvic acid to tyrosine, and also converts glutamic acid to oxoglutaric acid. Tyrosine will be further catalyzed into various molecules such as 2-iminoacetate, p-Cresol, 5'Deoxyadenosine and L-Methionine; or it will be exported from cell via the lysine exporter.